Vitamin B6 metabolism in Streptococcus ratti
Subsystem of Streptococcus_ratti_FA-1-DSM_20564_RAST_fbamodel_SEED_model (opencobra/COBRA.papers), a genome-scale metabolic model of Streptococcus ratti. It holds 7 reactions and 6 genes.
The model file names no subsystems; reactions are grouped by the subsystem or pathway that their identifiers have in BiGG, VMH, KEGG or MetaCyc, so a group may be only a fragment of its pathway.

- H2O + NAD + D-Erythrose4-phosphate -> NADH + 2 H+ + 4-Phosphoerythronate in the cytosol_0. D-erythrose 4-phosphate:NAD+ oxidoreductase (EC 1.2.1.72), encoded by Streptococcus_ratti_FA-1-DSM_20564.RAST.CDS.1621.
- NAD + 4-(Phosphonooxy)-threonine <-> NADH + H+ + 2-Amino-3-oxo-4-phosphonooxybutyrate in the cytosol_0. NAD-dependent threonine 4-phosphate dehydrogenase (EC 1.1.1.262), encoded by Streptococcus_ratti_FA-1-DSM_20564.RAST.CDS.780 or Streptococcus_ratti_FA-1-DSM_20564.RAST.CDS.653.
- ATP + Pyridoxal -> ADP + Pyridoxal phosphate + H+ in the cytosol_0. ATP:pyridoxal 5'-phosphotransferase (EC 2.7.1.35), encoded by Streptococcus_ratti_FA-1-DSM_20564.RAST.CDS.962.
- H2O + 4-(Phosphonooxy)-threonine -> Phosphate + 4-Hydroxy-L-threonine in the cytosol_0. O-Phospho-4-hydroxy-L-threonine phospho-lyase (adding water) (EC 4.2.3.1), encoded by Streptococcus_ratti_FA-1-DSM_20564.RAST.CDS.360.
- ATP + Pyridoxol -> ADP + H+ + Pyridoxine phosphate in the cytosol_0. ATP pyridoxine 5 phosphotransferase (EC 2.7.1.-, 2.7.1.35), encoded by Streptococcus_ratti_FA-1-DSM_20564.RAST.CDS.962.
- ATP + PM -> ADP + H+ + Pyridoxamine phosphate in the cytosol_0. ATP:pyridoxal 5'-phosphotransferase (EC 2.7.1.35), encoded by Streptococcus_ratti_FA-1-DSM_20564.RAST.CDS.962.
- 2-Oxoglutarate + 4-(Phosphonooxy)-threonine <-> L-Glutamate + 2-Oxo-3-hydroxy-4-phosphobutanoate in the cytosol_0. O-Phospho-4-hydroxy-L-threonine:2-oxoglutarate aminotransferase (EC 2.6.1.52), encoded by Streptococcus_ratti_FA-1-DSM_20564.RAST.CDS.496.